Cardiolipin Biosynthesis CL(i-13:0/i-18:0/i-16:0/18:2(9Z,11Z)) (SMP0059029, PW059965)

Organism: Homo sapiens
Category: Disease

Summary:
Cardiolipin (CL) is an important component of the inner mitochondrial membrane where it constitutes about 20% of the total lipid composition. It is essential for the optimal function of numerous enzymes that are involved in mitochondrial energy metabolism. (Wikipedia) Cardiolipin biosynthesis occurs mainly in the mitochondria, but there also exists an alternative synthesis route for CDP-diacylglycerol that takes place in the endoplasmic reticulum. This second route may supplement this pathway. All membrane-localized enzymes are coloured dark green in the image. First, dihydroxyacetone phosphate (or glycerone phosphate) from glycolysis is used by the cytosolic enzyme glycerol-3-phosphate dehydrogenase [NAD(+)] to synthesize sn-glycerol 3-phosphate. Second, the mitochondrial outer membrane enzyme glycerol-3-phosphate acyltransferase esterifies an acyl-group to the sn-1 position of sn-glycerol 3-phosphate to form 1-acyl-sn-glycerol 3-phosphate (lysophosphatidic acid or LPA). Third, the enzyme 1-acyl-sn-glycerol-3-phosphate acyltransferase converts LPA into phosphatidic acid (PA or 1,2-diacyl-sn-glycerol 3-phosphate) by esterifying an acyl-group to the sn-2 position of the glycerol backbone. PA is then transferred to the inner mitochondrial membrane to continue cardiolipin synthesis. Fourth, magnesium-dependent phosphatidate cytidylyltransferase catalyzes the conversion of PA into CDP-diacylglycerol. Fifth, CDP-diacylglycerol--glycerol-3-phosphate 3-phosphatidyltransferase synthesizes phosphatidylglycerophosphate (PGP). Sixth, phosphatidylglycerophosphatase and protein-tyrosine phosphatase dephosphorylates PGP to form phosphatidylglycerol (PG). Last, cardiolipin synthase catalyzes the synthesis of cardiolipin by transferring a phosphatidyl group from a second CDP-diacylglycerol to PG. It requires a divalent metal cation cofactor. Newly synthesized cardiolipins undergo remodeling, a process carried out by the enzyme tafazzin. A mutated tafazzin gene disrupts this post-synthetic remodeling and causes Barth syndrome (BTHS), an X-linked human disease (PMID: 16973164). BTHS patients seem to lack acyl specificity and consequently, many potential cardiolipin species can exist (PMID: 16226238).

Proteins:
Phosphatidate cytidylyltransferase 2 (CDS2, O95674); Cardiolipin synthase (CRLS1, Q9UJA2); CDP-diacylglycerol--glycerol-3-phosphate 3-phosphatidyltransferase, mitochondrial (PGS1, Q32NB8); Glycerol-3-phosphate acyltransferase 1, mitochondrial (GPAM, Q9HCL2); Glycerol-3-phosphate dehydrogenase [NAD(+)], cytoplasmic (GPD1, P21695); Phosphatidylglycerophosphatase and protein-tyrosine phosphatase 1 (PTPMT1, Q8WUK0); 1-acyl-sn-glycerol-3-phosphate acyltransferase epsilon (AGPAT5, Q9NUQ2)

Metabolites:
CDP-DG(i-13:0/i-18:0); CDP-DG(i-16:0/18:2(9Z,11Z)); CL(i-13:0/i-18:0/i-16:0/18:2(9Z,11Z)); Coenzyme A; Cytidine monophosphate; Cytidine triphosphate; Dihydroxyacetone phosphate; Glycerol 3-phosphate; Hydrogen Ion; Isooctadecanoyl-CoA; Isotridecanoyl-CoA; LPA(i-13:0/0:0); NAD; NADH; PA(i-13:0/i-18:0); PG(i-13:0/i-18:0); PGP(i-13:0/i-18:0); Phosphate; Pyrophosphate; Water

Steps:
1. NADH + Dihydroxyacetone phosphate + Hydrogen Ion => NAD + Glycerol 3-phosphate; catalysed by Glycerol-3-phosphate dehydrogenase [NAD(+)], cytoplasmic (GPD1)
2. Isotridecanoyl-CoA + Glycerol 3-phosphate => Coenzyme A + LPA(i-13:0/0:0); catalysed by Glycerol-3-phosphate acyltransferase 1, mitochondrial (GPAM)
3. LPA(i-13:0/0:0) + Isooctadecanoyl-CoA => Coenzyme A + PA(i-13:0/i-18:0); catalysed by 1-acyl-sn-glycerol-3-phosphate acyltransferase epsilon (AGPAT5)
4. Cytidine triphosphate + PA(i-13:0/i-18:0) => CDP-DG(i-13:0/i-18:0) + Pyrophosphate; catalysed by Phosphatidate cytidylyltransferase 2 (CDS2); EC 2.7.7.41
5. CDP-DG(i-13:0/i-18:0) + Glycerol 3-phosphate => Cytidine monophosphate + PGP(i-13:0/i-18:0); catalysed by CDP-diacylglycerol--glycerol-3-phosphate 3-phosphatidyltransferase, mitochondrial (PGS1); EC 2.7.8.5
6. PGP(i-13:0/i-18:0) + Water => PG(i-13:0/i-18:0) + Phosphate; catalysed by Phosphatidylglycerophosphatase and protein-tyrosine phosphatase 1 (PTPMT1)
7. PG(i-13:0/i-18:0) + CDP-DG(i-16:0/18:2(9Z,11Z)) => Cytidine monophosphate + CL(i-13:0/i-18:0/i-16:0/18:2(9Z,11Z)); catalysed by Cardiolipin synthase (CRLS1)

Linked pathways:
Glycolysis via Dihydroxyacetone phosphate

References:
PMID 16678169, PMID 21173190, PMID 22409430, PMID 18238778, PMID 16460752, PMID 24549054, PMID 7772607, PMID 14702039, PMID 17974005